One subsystem of 1199191.3 (emmamglass/PATHGENN), a genome-scale metabolic model of Legionella pneumophila subsp. pneumophila str. Thunder Bay: 69 reactions and 52 genes.
The model file names no subsystems; reactions are grouped by the subsystem or pathway that their identifiers have in BiGG, VMH, KEGG or MetaCyc, so a group may be only a fragment of its pathway.
Identifiers like pcay:FRD00_28655 are KEGG genes, often of other species, which seem to stand in for this genome's matching genes.

- dCMP + H2O → Phosphate + Deoxycytidine in the cytosol. 5'-Nucleotidase (Dcmp) (EC 3.1.3.-, 3.1.3.5), encoded by pcay:FRD00_28655 or lpn:lpg1282 or lpn:lpg2677 or mdv:C5Q96_06450 or bana:BARAN1_0251 or mes:Meso_2725.
- Deoxycytidine + H2O + H+ ⇌ Deoxyuridine + NH3 in the cytosol. Deoxycytidine aminohydrolase (EC 3.5.4.14, 3.5.4.5), encoded by lpn:lpg1435.
- ATP + Deoxyuridine ⇌ ADP + H+ + dUMP in the cytosol. ATP:deoxyuridine 5'-phosphotransferase (EC 2.7.1.21), encoded by lpu:LPE509_02581.
- H2O + dUMP → Phosphate + Deoxyuridine in the cytosol. 5'-Nucleotidase (Dump) (EC 3.1.3.5), encoded by pcay:FRD00_28655 or lpn:lpg1282 or lpn:lpg2677 or mdv:C5Q96_06450 or bana:BARAN1_0251 or mes:Meso_2725.
- Phosphate + Deoxyuridine ⇌ Uracil + deoxyribose-1-phosphate in the cytosol. deoxyuridine:orthophosphate 2-deoxy-D-ribosyltransferase (EC 2.4.2.1, 2.4.2.23, 2.4.2.3), encoded by lpm:LP6_0997 or lpn:lpg1416.
- Uracil + ribose-5-phosphate ⇌ Pseudouridine 5'-phosphate + H2O in the cytosol. 5-ribosyluracil 5-phosphate synthetase (EC 3.2.-.-, 4.2.1.70), encoded by lpn:lpg1928.
- PRPP + Uracil → PPi + H+ + UMP in the cytosol. UMP diphosphorylase (EC 2.4.2.9), encoded by lpn:lpg2243.
- UMP + H2O → Phosphate + Uridine in the cytosol. Rxnqt-4150 (EC 3.1.3.5), encoded by pcay:FRD00_28655 or lpn:lpg1282 or lpn:lpg2677 or mdv:C5Q96_06450 or bana:BARAN1_0251 or mes:Meso_2725.
- Cytidine + H2O + H+ ⇌ Uridine + NH3 in the cytosol. Cytidine Deaminase (EC 3.5.4.5), encoded by lpn:lpg1435.
- ITP + Uridine ⇌ IDP + H+ + UMP in the cytosol. ITP:uridine 5'-phosphotransferase (EC 2.7.1.48), encoded by lpu:LPE509_02001 or lpu:LPE509_01332 or lpf:lpl0560.
- ITP + Cytidine ⇌ CMP + H+ + IDP in the cytosol. ITP:cytidine 5'-phosphotransferase (EC 2.7.1.48), encoded by lpu:LPE509_02001 or lpu:LPE509_01332 or lpf:lpl0560.
- Uridine + dUTP ⇌ dUDP + H+ + UMP in the cytosol. dUTP:uridine 5'-phosphotransferase (EC 2.7.1.48), encoded by lpu:LPE509_02001 or lpu:LPE509_01332 or lpf:lpl0560.
- dGTP + Uridine ⇌ H+ + UMP + dGDP in the cytosol. dGTP:uridine 5'-phosphotransferase (EC 2.7.1.48), encoded by lpu:LPE509_02001 or lpu:LPE509_01332 or lpf:lpl0560.
- GTP + Uridine ⇌ GDP + H+ + UMP in the cytosol. GTP:uridine 5'-phosphotransferase (EC 2.7.1.48), encoded by lpu:LPE509_02001 or lpu:LPE509_01332 or lpf:lpl0560.
- UTP + Uridine ⇌ UDP + H+ + UMP in the cytosol. UTP:uridine 5'-phosphotransferase (EC 2.7.1.48), encoded by lpu:LPE509_02001 or lpu:LPE509_01332 or lpf:lpl0560.
- Uridine + dCTP ⇌ H+ + UMP + dCDP in the cytosol. dCTP:uridine 5'-phosphotransferase (EC 2.7.1.48), encoded by lpu:LPE509_02001 or lpu:LPE509_01332 or lpf:lpl0560.
- Uridine + TTP ⇌ H+ + UMP + dTDP in the cytosol. dTTP:uridine 5'-phosphotransferase (EC 2.7.1.48), encoded by lpu:LPE509_02001 or lpu:LPE509_01332 or lpf:lpl0560.
- ATP + Uridine ⇌ ADP + H+ + UMP in the cytosol. ATP:uridine 5'-phosphotransferase (EC 2.7.1.48), encoded by lpu:LPE509_02001 or lpu:LPE509_01332 or lpf:lpl0560.
- dATP + Uridine ⇌ H+ + UMP + dADP in the cytosol. dATP:uridine 5'-phosphotransferase (EC 2.7.1.48), encoded by lpu:LPE509_02001 or lpu:LPE509_01332 or lpf:lpl0560.
- ATP + H+ + UMP ⇌ ADP + UDP in the cytosol. Ump Kinase (EC 2.7.4.14, 2.7.4.22, 2.7.4.4), encoded by lpn:lpg1712 or lpu:LPE509_01783.
- dATP + Cytidine ⇌ CMP + H+ + dADP in the cytosol. dATP:cytidine 5'-phosphotransferase (EC 2.7.1.48), encoded by lpu:LPE509_02001 or lpu:LPE509_01332 or lpf:lpl0560.
- TTP + Cytidine ⇌ dTDP + CMP + H+ in the cytosol. dTTP:cytidine 5'-phosphotransferase (EC 2.7.1.48), encoded by lpu:LPE509_02001 or lpu:LPE509_01332 or lpf:lpl0560.
- dTDP + H2O → Phosphate + 2 H+ + dTMP in the cytosol. Dtdp Phosphohydrolase (EC 3.6.1.5, 3.6.1.6), encoded by lpa:lpa_01464 or lpn:lpg0971.
- dTMP + H2O → Thymidine + Phosphate in the cytosol. 5'-nucleotidase (dTMP) (EC 3.1.3.35, 3.1.3.5), encoded by pcay:FRD00_28655 or lpn:lpg1282 or lpn:lpg2677 or mdv:C5Q96_06450 or bana:BARAN1_0251 or mes:Meso_2725.
- Thymidine + ATP ⇌ dTMP + ADP + H+ in the cytosol. ATP:thymidine 5'-phosphotransferase (EC 2.7.1.21), encoded by lpu:LPE509_02581.
- ATP + H+ + dTMP ⇌ ADP + dTDP in the cytosol. Thymidylate Kinase (EC 2.7.4.12, 2.7.4.13, 2.7.4.9), encoded by apre:CNX65_01510 or lpn:lpg1399.
- ATP + dTDP ⇌ ADP + TTP in the cytosol. Dtdp Phosphotransferase (EC 2.7.4.6), encoded by lpu:LPE509_01654.
- H2O + TTP → Phosphate + H+ + dTDP in the cytosol. NUCLEOSIDE-TRIPHOSPHATASE-RXN (EC 3.6.1.15, 3.6.1.39, 3.6.1.5), encoded by lpa:lpa_01464 or lpn:lpg0971.
- Phosphate + Thymidine ⇌ deoxyribose-1-phosphate + Thymine in the cytosol. Thymidine:Phosphate Deoxy-Alpha-D-Ribosyltransferase (EC 2.4.2.2, 2.4.2.4), encoded by lpm:LP6_0997.
- dCTP + Cytidine ⇌ dCDP + CMP + H+ in the cytosol. dCTP:cytidine 5'-phosphotransferase (EC 2.7.1.48), encoded by lpu:LPE509_02001 or lpu:LPE509_01332 or lpf:lpl0560.
- CDP + trdrd ⇌ H2O + dCDP + trdox in the cytosol. 2'-Deoxycytidine diphosphate:oxidized-thioredoxin 2'-oxidoreductase (EC 1.17.4.1), encoded by lpn:lpg1774 or lpu:LPE509_01414.
- ATP + dCDP ⇌ ADP + dCTP in the cytosol. Dcdp Phosphotransferase (EC 2.7.4.6), encoded by lpu:LPE509_01654.
- dCTP + H2O + H+ ⇌ dUTP + NH3 in the cytosol. Dctp Deaminase (EC 3.5.4.13), encoded by lpn:lpg2956.
- H2O + dUTP → dUMP + PPi + 2 H+ in the cytosol. Dutp Pyrophosphatase (EC 3.6.1.19, 3.6.1.23), encoded by pbq:C3V37_07720 or cst:CLOST_0588 or lpn:lpg2484 or lpo:LPO_2676.
- ATP + H+ + dUMP ⇌ ADP + dUDP in the cytosol. ATP:dUMP phosphotransferase (EC 2.7.4.4, 2.7.4.9), encoded by apre:CNX65_01510 or lpn:lpg1399.
- dUTP + Cytidine ⇌ CMP + H+ + dUDP in the cytosol. dUTP:cytidine 5'-phosphotransferase (EC 2.7.1.48), encoded by lpu:LPE509_02001 or lpu:LPE509_01332 or lpf:lpl0560.
- UDP + trdrd ⇌ H2O + dUDP + trdox in the cytosol. 2'-Deoxyuridine 5'-diphosphate:oxidized-thioredoxin (EC 1.17.4.1), encoded by lpn:lpg1774 or lpu:LPE509_01414.
- ATP + dUDP ⇌ ADP + dUTP in the cytosol. Dudp Phosphotransferase (EC 2.7.4.6), encoded by lpu:LPE509_01654.
- NADPH + H+ + trdox ⇌ NADP + trdrd in the cytosol. Thioredoxin Reductase (Nadph) (EC 1.6.4.5, 1.8.1.9), encoded by hlc:CHINAEXTREME10590 or tfa:BW733_11380 or lpu:LPE509_01422 or ipo:Ilyop_2474 or mmin:MMIN_38450 or chw:A2J15_004335 or hdl:HALDL1_09755.
- 5-10-Methylenetetrahydrofolate + dUMP → Dihydrofolate + dTMP in the cytosol. 5,10-Methylenetetrahydrofolate:dUMP C-methyltransferase (EC 2.1.1.45), encoded by lpn:lpg2868.
- ATP + H+ + dCMP ⇌ ADP + dCDP in the cytosol. Cytidylate Kinase (EC 2.7.4.14, 2.7.4.25), encoded by lpu:LPE509_01783.
- dGTP + Cytidine ⇌ CMP + H+ + dGDP in the cytosol. dGTP:cytidine 5'-phosphotransferase (EC 2.7.1.48), encoded by lpu:LPE509_02001 or lpu:LPE509_01332 or lpf:lpl0560.
- Phosphate + Uridine ⇌ Uracil + Ribose 1-phosphate in the cytosol. Uridine:Phosphate Alpha-D-Ribosyltransferase (EC 2.4.2.2, 2.4.2.3), encoded by lpn:lpg1416.
- H2O + CMP → Phosphate + Cytidine in the cytosol. Cytidine-5'-Monophosphate Phosphohydrolase (EC 3.1.3.5, 3.1.3.91), encoded by pcay:FRD00_28655 or lpn:lpg1282 or lpn:lpg2677 or mdv:C5Q96_06450 or bana:BARAN1_0251 or mes:Meso_2725.
- UTP + Cytidine ⇌ UDP + CMP + H+ in the cytosol. UTP:cytidine 5'-phosphotransferase (EC 2.7.1.48), encoded by lpu:LPE509_02001 or lpu:LPE509_01332 or lpf:lpl0560.
- ATP + Cytidine ⇌ ADP + CMP + H+ in the cytosol. ATP:cytidine 5'-phosphotransferase (EC 2.7.1.-, 2.7.1.213, 2.7.1.48), encoded by lpu:LPE509_02001 or lpu:LPE509_01332 or lpf:lpl0560.
- GTP + Cytidine ⇌ GDP + CMP + H+ in the cytosol. GTP:cytidine 5'-phosphotransferase (EC 2.7.1.-, 2.7.1.48), encoded by lpu:LPE509_02001 or lpu:LPE509_01332 or lpf:lpl0560.
- UDP + H2O → UMP + Phosphate + 2 H+ in the cytosol. Udp Phosphohydrolase (EC 3.6.1.5, 3.6.1.6), encoded by lpa:lpa_01464 or lpn:lpg0971.
- Orotidylic acid + H+ → CO2 + UMP in the cytosol. ODCase (EC 4.1.1.23), encoded by lpn:lpg1425.
- PPi + H+ + Orotidylic acid ⇌ PRPP + Orotate in the cytosol. OPRT (EC 2.4.2.10), encoded by lpn:lpg1204.
- NAD + S-Dihydroorotate ⇌ NADH + Orotate + H+ in the cytosol. (S)-Dihydroorotate:Nad+ Oxidoreductase (EC 1.3.1.14, 1.3.3.2), encoded by fac:FACI_IFERC01G0337 or tar:TALC_01017.
- Chinone + S-Dihydroorotate ⇌ Quinol + Orotate in the cytosol. (S)-dihydroorotate:quinone oxidoreductase (EC 1.3.5.2), encoded by lph:LPV_2093.
- H2O + 2 ATP + L-Glutamine + H2CO3 → 2 ADP + Phosphate + L-Glutamate + 2 H+ + Carbamoylphosphate in the cytosol. CARBPSYN-RXN (EC 6.3.5.5), encoded by lpu:LPE509_01157 or lpn:lpg2625 or haxi:HAALTHF_04080n.
- Carbamoylphosphate + L-Aspartate → Phosphate + H+ + N-Carbamoyl-L-aspartate in the cytosol. ASPCARBTRANS-RXN (EC 2.1.3.2), encoded by lpn:lpg0588.
- N-Carbamoyl-L-aspartate + H+ ⇌ H2O + S-Dihydroorotate in the cytosol. Dihydroorotase (EC 3.5.2.3), encoded by lpn:lpg2963.
- Hydracrylic acid + NADP ⇌ NADPH + H+ + 3-Oxopropanoate in the cytosol. 3-Hydroxypropionate:Nadp+ Oxidoreductase (EC 1.1.1.-, 1.1.1.298), encoded by lpu:LPE509_02935 or pek:FFJ24_015475.
- H2O + UDP-glucose → 2 H+ + Glucose-1-phosphate + UMP in the cytosol. Udpglucose Pyrophosphohydrolase (EC 3.6.1.45, 3.6.1.8, 3.6.1.9), encoded by pen:PSEEN1365.
- ATP + UDP ⇌ ADP + UTP in the cytosol. ATP:UDP phosphotransferase (EC 2.7.4.6), encoded by lpu:LPE509_01654.
- CTP + H2O + H+ ⇌ NH3 + UTP in the cytosol. CTP aminohydrolase (EC 3.5.4.13), encoded by lpn:lpg2956.
- H2O + ATP + L-Glutamine + UTP → ADP + Phosphate + L-Glutamate + CTP + 2 H+ in the cytosol. CTP synthase (EC 6.3.4.2), encoded by hhm:BN341_18130 or lpn:lpg1181.
- H2O + CTP → Phosphate + H+ + CDP in the cytosol. CTP diphosphohydrolase (EC 3.6.1.15, 3.6.1.5), encoded by lpa:lpa_01464 or lpn:lpg0971.
- H2O + CDP → Phosphate + CMP + 2 H+ in the cytosol. Cdp Phosphohydrolase (EC 3.6.1.5, 3.6.1.6), encoded by lpa:lpa_01464 or lpn:lpg0971.
- ATP + CDP ⇌ ADP + CTP in the cytosol. ATP:CDP phosphotransferase (EC 2.7.4.6), encoded by lpu:LPE509_01654.
- CTP + H2O → PPi + CMP + 2 H+ in the cytosol. Ctp Diphosphohydrolase (Diphosphate-Forming) (EC 3.6.1.-, 3.6.1.65, 3.6.1.8), encoded by pen:PSEEN1365.
- ATP + CMP + H+ ⇌ ADP + CDP in the cytosol. Cytidylate Kinase (EC 2.7.4.14, 2.7.4.25), encoded by lpu:LPE509_01783.
- ATP + NH3 + UTP → ADP + Phosphate + CTP + 2 H+ in the cytosol. Utp:Ammonia Ligase (Adp-Forming) (EC 6.3.4.2), encoded by hhm:BN341_18130 or lpn:lpg1181.
- H2O + UTP → Phosphate + UDP + H+ in the cytosol. NUCLEOSIDE-TRIPHOSPHATASE-RXN (EC 3.6.1.15, 3.6.1.39, 3.6.1.5), encoded by lpa:lpa_01464 or lpn:lpg0971.
- H2O + UTP → PPi + 2 H+ + UMP in the cytosol. Uridine triphosphate pyrophosphohydrolase (EC 3.6.1.19, 3.6.1.8), encoded by pen:PSEEN1365.
- 2'-Deoxy-5-hydroxymethylcytidine-5'-diphosphate + ATP ⇌ 2'-Deoxy-5-hydroxymethylcytidine-5'-triphosphate + ADP in the cytosol. Atp:2'-Deoxy-5-Hydroxymethylcytidine-5'-Diphosphate Phosphotransferase (EC 2.7.4.6), encoded by lpu:LPE509_01654.

Genes: fac:FACI_IFERC01G0337, tar:TALC_01017, lpn:lpg2956, lpn:lpg1435, lpn:lpg2963, pbq:C3V37_07720, cst:CLOST_0588, lpn:lpg2484, lpo:LPO_2676, lpn:lpg1928, pcay:FRD00_28655, lpn:lpg1282, lpn:lpg2677, mdv:C5Q96_06450, bana:BARAN1_0251, mes:Meso_2725, lpn:lpg2243, lpn:lpg0588, lpu:LPE509_02001, lpu:LPE509_01332, lpf:lpl0560, lpn:lpg1774, lpu:LPE509_01414, hhm:BN341_18130, lpn:lpg1181, lpa:lpa_01464, lpn:lpg0971, lpu:LPE509_02581, lph:LPV_2093, hlc:CHINAEXTREME10590, tfa:BW733_11380, lpu:LPE509_01422, ipo:Ilyop_2474, mmin:MMIN_38450, chw:A2J15_004335, hdl:HALDL1_09755, lpm:LP6_0997, lpn:lpg1416, apre:CNX65_01510, lpn:lpg1399, lpn:lpg1425, lpn:lpg1204, lpn:lpg2868, lpu:LPE509_01157, lpn:lpg2625, haxi:HAALTHF_04080n, lpu:LPE509_02935, pek:FFJ24_015475, pen:PSEEN1365, lpn:lpg1712, lpu:LPE509_01783, lpu:LPE509_01654

Subsystem: Pyrimidine metabolism